A KEGG organism pathway
Organism: Allobaculum mucilyticum (Prokaryotes > Bacteria > other Bacillota > Allobaculum)
Genes are placed on KEGG's reference pathway by orthology. The organism may not use every step.

## Reactions
Nitrite => Ammonia. Ammonia + 2 H2O + 6 Oxidized ferredoxin <=> Nitrite + 6 Reduced ferredoxin + 6 H+ (R00790, EC 1.7.7.1). Catalysed by ferredoxin-nitrite reductase: KWG62_01160.

Name of this pathway: Nitrogen cycle - Allobaculum mucilyticum
KEGG pathway amuo01310
Class: Pathway map
